Path2Models BMID000000142583: Reactions with no subsystem
Organism: Ruminococcus sp. SR1/5
17 reactions and 28 genes.

1. succinate:acceptor oxidoreductase, EC 1.3.99.1
   AH2 + fumarate(2-) <=> succinate(2-) + an oxidized electron acceptor  (intracellular)
   Genes: CK1_05140

2. O3-acetyl-L-serine:thiosulfate 2-amino-2-carboxyethyltransferase (reducing, L-cysteine-forming), EC 2.5.1.47, 2.5.1.49, 4.2.99.8
   H(+) + thioredoxin + trioxidosulfanidosulfate(1-) + O-acetyl-L-serine zwitterion <=> thioredoxin disulfide + acetate + L-cysteine zwitterion + HSO(3)(-)  (intracellular)
   Genes: CK1_24880 or CK1_17980 or CK1_31350

3. citrate oxaloacetate-lyase (forming acetate from the pro-S carboxymethyl group of citrate), EC 4.1.3.6
   citrate <=> acetate + oxaloacetate  (intracellular)
   Genes: CK1_01560 or CK1_10810

4. Coenzyme B:coenzyme M:methanophenazine oxidoreductase, EC 1.8.98.1
   coenzyme M + Coenzyme B <=> CoM-S-S-CoB(4-)  (intracellular)
   Genes: CK1_05040 or CK1_05050

5. Cystathionine L-homocysteine-lyase (deaminating), EC 4.4.1.8
   H2O + cystathionine <=> homocysteine zwitterion + NH4(+) + pyruvate  (intracellular)
   Genes: CK1_38690

6. 2-Acetolactate pyruvate-lyase (carboxylating), EC 2.2.1.6
   pyruvate + 2-Hydroxyethyl-ThPP <=> H(+) + 2-acetyllactate + Thiamine diphosphate  (intracellular)
   Genes: CK1_13040 or CK1_22030 or CK1_30980 or CK1_35910

7. pyruvate:NAD+ 2-oxidoreductase (CoA-acetylating), EC 1.2.1.-, 1.2.1.51, 1.2.4.1, 1.8.1.4, 2.3.1.12
   CoA + pyruvate + NAD(+) <=> NADH(2-) + CO(2) + acetyl-CoA(4-)  (intracellular)
   Genes: CK1_20720

8. Acetyl-CoA:carbon-dioxide ligase (ADP-forming), EC 6.4.1.2
   acetyl-CoA(4-) + Carboxybiotin-carboxyl-carrier protein <=> malonyl-CoA(5-) + Holo-[carboxylase]  (intracellular)
   Genes: CK1_15620 or CK1_15630 or CK1_15650 or CK1_15660

9. biotin-carboxyl-carrier-protein:carbon-dioxide ligase (ADP-forming), EC 6.3.4.14
   ATP + bicarbonate + Holo-[carboxylase] <=> Carboxybiotin-carboxyl-carrier protein + ADP + phosphate  (intracellular)
   Genes: CK1_15650 or CK1_15620 or CK1_15630 or CK1_15660

10. Tetrahydrosarcinapterin + Acetyl-CoA <=> 5-Methyl-H4SPT + CoA + CO, EC 2.3.1.-
   5,6,7,8-tetrahydrosarcinapterin + acetyl-CoA(4-) <=> 5-methyltetrahydrosarcinapterin(4-) + CoA + carbon monoxide(1+)  (intracellular)
   Genes: CK1_12650 or CK1_12660 or CK1_05420 or CK1_12690

11. RXN-13158.c, EC 1.1.1.85
   NAD(+) + (2R,3S)-3-isopropylmalate(2-) <=> NADH(2-) + CO(2) + 4-methyl-2-oxopentanoate  (intracellular)
   Genes: CK1_35930

12. L-Histidinol:NAD+ oxidoreductase, EC 1.1.1.23
   3 H(+) + 2 NADH(2-) + L-histidine zwitterion <=> L-histidinol(1+) + H2O + 2 NAD(+)  (intracellular)
   Genes: CK1_07910

13. citrate hydroxymutase, EC 4.2.1.3
   isocitrate(3-) <=> citrate  (intracellular)
   Genes: CK1_24610

14. 3-isopropylmalate dehydratase, EC 4.2.1.33
   (2S)-2-isopropylmalate(2-) <=> (2R,3S)-3-isopropylmalate(2-)  (intracellular)
   Genes: CK1_05010

15. BIOMASS_REACTION
   glycine + L-tyrosine zwitterion + L-aspartate(1-) + L-lysinium(1+) + L-threonine zwitterion + L-isoleucine zwitterion + L-leucine zwitterion + L-valine zwitterion + L-argininium(1+) + L-asparagine zwitterion + glutamate(1-) + L-glutamine zwitterion + L-proline + L-histidine zwitterion + L-alanine zwitterion + L-serine + L-cysteine zwitterion + L-methionine zwitterion + L-phenylalanine + L-tryptophan zwitterion + AMP + GMP(3-) + CMP + UMP(2-) + dAMP + dGMP(2-) + dCMP(2-) + dTMP + glycogen + ATP => ADP + phosphate + biomass  (biomass)

16. R07465
   2-iminoacetate + C15815 + L-tyrosine zwitterion <=> 4-methyl-5-(2-phosphonatooxyethyl)thiazole(2-)  (intracellular)
   Genes: CK1_28850

17. R07464
   4-methyl-5-(2-phosphonatooxyethyl)thiazole(2-) <=> C15815 + 1-deoxy-D-xylulose 5-phosphate(2-) + L-tyrosine zwitterion  (intracellular)
   Genes: CK1_28850 or CK1_28860

Genes: CK1_05140, CK1_15650, CK1_15620, CK1_15630, CK1_15660, CK1_24880, CK1_17980, CK1_31350, CK1_13040, CK1_22030, CK1_30980, CK1_35910, CK1_05040, CK1_05050, CK1_12650, CK1_12660, CK1_05420, CK1_12690, CK1_28850, CK1_28860, CK1_38690, CK1_24610, CK1_20720, CK1_01560, CK1_10810, CK1_35930, CK1_05010, CK1_07910